One subsystem of 1834196.0 (lanl/friendlyNets), a genome-scale metabolic model of Lachnoclostridium sp. YL32: 10 reactions and 10 genes.
The model file names no subsystems; reactions are grouped by the subsystem or pathway that their identifiers have in BiGG, VMH, KEGG or MetaCyc, so a group may be only a fragment of its pathway.

- L-histidinol-phosphate + 2-Oxoglutarate ⇌ imidazole acetol-phosphate + L-Glutamate in the cytosol. 5-Amino-2-oxopentanoate:2-oxoglutarate aminotransferase (EC 2.6.1.9), encoded by WP_065551409.1.
- ATP + PRPP → Phosphoribosyl-ATP + PPi + H+ in the cytosol. 1-(5-phospho-D-ribosyl)-ATP:diphosphate phospho-alpha-D-ribosyl-transferase (EC 2.4.2.17), encoded by WP_065552016.1 or WP_065551615.1.
- H2O + Phosphoribosyl-ATP → PPi + 2 H+ + Phosphoribosyl-AMP in the cytosol. Phosphoribosyl-ATP pyrophosphohydrolase (EC 3.6.1.31), encoded by WP_057571817.1.
- Phosphoribosyl-AMP + H2O ⇌ phosphoribosylformiminoaicar-phosphate in the cytosol. 1-(5-phospho-D-ribosyl)-AMP 1,6-hydrolase (EC 3.5.4.19), encoded by WP_057571817.1.
- H+ + phosphoribosylformiminoaicar-phosphate ⇌ phosphoribulosylformimino-AICAR-phosphate in the cytosol. N-(5'-Phospho-D-ribosylformimino)-5-amino-1- (5''-phospho-D-ribosyl)-4-imidazolecarboxamide ketol-isomerase (EC 5.3.1.16), encoded by WP_065551618.1.
- L-Glutamine + phosphoribulosylformimino-AICAR-phosphate → D-erythro-imidazol-glycerol-phosphate + L-Glutamate + 2 H+ + AICAR in the cytosol. Imidazole-glycerol-3-phosphate synthase (EC 2.4.2.-, 4.1.3.-, 4.3.2.10), encoded by WP_065548165.1 or WP_065548166.1.
- D-erythro-imidazol-glycerol-phosphate → H2O + imidazole acetol-phosphate in the cytosol. D-erythro-1-(Imidazol-4-yl)glycerol 3-phosphate hydro-lyase (EC 4.2.1.19), encoded by WP_065551616.1.
- H2O + L-histidinol-phosphate → L-Histidinol + Phosphate in the cytosol. L-Histidinol-phosphate phosphohydrolase (EC 3.1.3.15), encoded by WP_065550852.1.
- NAD + L-Histidinol ⇌ L-Histidinal + NADH + H+ in the cytosol. L-Histidinol:NAD+ oxidoreductase (EC 1.1.1.23), encoded by WP_065552017.1.
- H2O + NAD + L-Histidinal → L-Histidine + NADH + 2 H+ in the cytosol. L-Histidinal:NAD+ oxidoreductase (EC 1.1.1.23), encoded by WP_065552017.1.

Genes: WP_065551409.1, WP_065552016.1, WP_065551615.1, WP_065550852.1, WP_065552017.1, WP_057571817.1, WP_065551618.1, WP_065548165.1, WP_065548166.1, WP_065551616.1

Subsystem: Histidine metabolism